KBase model GCF_000017265.1: Citrate cycle (TCA cycle)
Organism: Phenylobacterium zucineum HLK1
11 reactions and 12 genes.
The model file names no subsystems; reactions are grouped by the subsystem or pathway that their identifiers have in BiGG, VMH, KEGG or MetaCyc, so a group may be only a fragment of its pathway.

reaction | equation | compartment | EC | gene rule | PMID
(S)-malate:NAD+ oxidoreductase | NAD + L-Malate <=> NADH + Oxaloacetate + H+ | cytosol | 1.1.1.299, 1.1.1.37 | PHZ_RS00825 | -
acetyl-CoA:oxaloacetate C-acetyltransferase (thioester-hydrolysing) | H2O + Acetyl-CoA + Oxaloacetate => CoA + H+ + Citrate | cytosol | 2.3.3.1, 2.3.3.16, 2.3.3.3 | PHZ_RS00880 and PHZ_RS00875 and PHZ_RS09720 | -
citrate hydro-lyase (cis-aconitate-forming) | Citrate <=> H2O + cis-Aconitate | cytosol | 4.2.1.3, 4.2.1.4 | PHZ_RS00760 | -
isocitrate hydro-lyase (cis-aconitate-forming) | Isocitrate <=> H2O + cis-Aconitate | cytosol | 4.2.1.3 | PHZ_RS00760 | -
Succinate:CoA ligase (ADP-forming) | ATP + CoA + Succinate <=> ADP + Phosphate + Succinyl-CoA | cytosol | 6.2.1.5 | PHZ_RS00860 and PHZ_RS00855 | -
succinyl-CoA:enzyme N6-(dihydrolipoyl)lysine S-succinyltransferase | Succinyl-CoA + Dihydrolipoamide <=> CoA + S-Succinyldihydrolipoamide | cytosol | 2.3.1.61 | PHZ_RS00870 | -
3-Carboxy-1-hydroxypropyl-ThPP:lipoamde | Lipoamide + 3-Carboxy-1-hydroxypropyl-ThPP <=> TPP + S-Succinyldihydrolipoamide | cytosol | 1.2.4.2 | PHZ_RS00865 | -
2-Oxoglutarate:Thiamin diphosphate 2-oxidoreductase(decarboxylating | 2-Oxoglutarate + TPP + H+ => CO2 + 3-Carboxy-1-hydroxypropyl-ThPP | cytosol | 1.2.4.2 | PHZ_RS00865 | -
(S)-malate hydro-lyase (fumarate-forming) | L-Malate <=> H2O + Fumarate | cytosol | 4.2.1.2 | PHZ_RS19965 and PHZ_RS04260 | -
Isocitrate:NADP+ oxidoreductase (decarboxylating) | NADP + Isocitrate <=> NADPH + H+ + Oxalosuccinate | cytosol | 1.1.1.42 | PHZ_RS05410 | -
oxalosuccinate carboxy-lyase (2-oxoglutarate-forming) | H+ + Oxalosuccinate => CO2 + 2-Oxoglutarate | cytosol | 1.1.1.42, 4.1.1.- | PHZ_RS05410 | -